One subsystem of AUG15_reduced_model_CF_ZeLa_P2_Bio145 (LewisLabUCSD/iCHO3K), a genome-scale metabolic model of an organism or community that the file does not name: 50 reactions and 103 genes.

1. Phosphatidylinositol-3, 4, 5-Trisphosphate 3-Phosphatase
   h2o + 1-phosphatidyl-1d-myo-inositol 5-phosphate(3-) → phosphate + 1-phosphatidyl-1d-myo-inositol(1-)  (Golgi apparatus)
   Genes: LOC100753123 or Pten

2. Phosphatidylinositol N-Acetylglucosaminyltransferase
   udp-n-acetyl-d-glucosamine + 1-phosphatidyl-1d-myo-inositol(1-) → proton + udp c9h11n2o12p2 + 6-(n-acetyl-alpha-d-glucosaminyl)-1-phosphatidyl-1d-myo-inositol(1-)  (endoplasmic reticulum)
   Genes: Pigq or Pigh or Pigc or Pyurf or Piga or LOC100769454 or Pigy

3. N-Acetylglucosaminylphosphatidylinositol Deacetylase
   h2o + 6-(n-acetyl-alpha-d-glucosaminyl)-1-phosphatidyl-1d-myo-inositol(1-) → acetate + 6-(alpha-d-glucosaminyl)-1-phosphatidyl-1d-myo-inositol  (endoplasmic reticulum)
   Genes: Pigl

4. HMR_7187
   palmitoyl-coa (n-c16:0coa) + 6-(alpha-d-glucosaminyl)-1-phosphatidyl-1d-myo-inositol → coenzyme a + glucosaminyl-acylphosphatidylinositol  (endoplasmic reticulum)
   Genes: Pigw

5. Myo-Inositol-1-Phosphate Synthase, EC 5.5.1.4
   d-glucose 6-phosphate → 1d-myo-inositol 1-phosphate(2-)  (cytosol)
   Genes: Isyna1

6. myo-inositol 1-phosphatase, EC 3.1.3.25
   h2o + 1d-myo-inositol 1-phosphate(2-) → phosphate + myo-inositol  (cytosol)
   Genes: Impa1 or Impa2 or Mtmr1 or Mtmr2

7. 1D-Myo-Inositol-3-Phosphate Lyase (Isomerizing), EC 5.5.1.4
   d-glucose 6-phosphate → 1d-myo-inositol 3-phosphate(2-)  (cytosol)
   Genes: Isyna1

8. myo-inositol 3-phosphatase, EC 3.1.3.25
   h2o + 1d-myo-inositol 3-phosphate(2-) → phosphate + myo-inositol  (cytosol)
   Genes: Impa1 or Impa2

9. phosphatidylinositol-3-phosphate 3-phosphatase, nuclear
   h2o + 1-phosphatidyl-1d-myo-inositol 3-phosphate(3-) → phosphate + 1-phosphatidyl-1d-myo-inositol(1-)  (nucleus)
   Genes: Pten

10. phosphatidylinositol 5-kinase, nuclear
   atp c10h12n5o13p3 + 1-phosphatidyl-1d-myo-inositol(1-) → proton + adp c10h12n5o10p2 + 1-phosphatidyl-1d-myo-inositol 5-phosphate(3-)  (nucleus)
   Genes: Pip5k1a or Pip5k1c or LOC100750926

11. HMR 6545
   h2o + 1-phosphatidyl-1d-myo-inositol 3,5-bisphosphate(5-) → phosphate + 1-phosphatidyl-1d-myo-inositol 3-phosphate(3-)  (cytosol)
   Genes: Mtmr7 or Phpt1 or Mtmr1 or Mtmr2 or Tns2 or Nt5dc3 or Fig4 or Plppr5 or Nt5c or Sgpp1 or Ctdspl2 or Ptprq or Mtmr6 or Dusp11 or Ptpdc1 or Plpp7 or Sgpp2 or Mtmr14 or Inppl1 or Pmpca or Inpp5f or Nt5m or Plpp6 or Sacm1l or LOC100758361

12. phosphatidylinositol 3-phosphate 4-kinase
   atp c10h12n5o13p3 + 1-phosphatidyl-1d-myo-inositol 3-phosphate(3-) → proton + adp c10h12n5o10p2 + 1-phosphatidyl-1d-myo-inositol 3,4-bisphosphate(5-)  (cytosol)
   Genes: LOC100750926 or Pip5k1a or Pip5k1c or Pip4k2b or Pip4k2a

13. Phosphatidylinositol-3, 4, 5-Trisphosphate 3-Phosphatase, EC 3.1.3.64, 3.1.3.67
   h2o + 1-phosphatidyl-1d-myo-inositol 3,4-bisphosphate(5-) → phosphate + 1-phosphatidyl-1d-myo-inositol 4-phosphate(3-)  (cytosol)
   Genes: Pten or LOC100753123

14. phosphatidylinositol 4-phosphate 3-kinase
   atp c10h12n5o13p3 + 1-phosphatidyl-1d-myo-inositol 4-phosphate(3-) → proton + adp c10h12n5o10p2 + 1-phosphatidyl-1d-myo-inositol 3,4-bisphosphate(5-)  (cytosol)
   Genes: ((Pik3ca or Pik3cb or Pik3cd) and (Pik3r1 or Pik3r2 or LOC100774067)) or (Pik3cg and (Pik3r5 or Pik3r6)) or Pik3c2g or Pik3c2a or Pik3c2b

15. phosphatidylinositol 3,4-bisphosphate 5-kinase
   atp c10h12n5o13p3 + 1-phosphatidyl-1d-myo-inositol 3,4-bisphosphate(5-) → proton + adp c10h12n5o10p2 + 1-phosphatidyl-1d-myo-inositol 3,4,5-trisphosphate(7-)  (cytosol)
   Genes: LOC100750926 or Pip5k1a or Pip5k1c

16. Phosphatidylinositol-3, 4, 5-Trisphosphate 3-Phosphatase
   h2o + 1-phosphatidyl-1d-myo-inositol 3,4,5-trisphosphate(7-) → phosphate + 1-phosphatidyl-1d-myo-inositol 3,5-bisphosphate(5-)  (cytosol)
   Genes: LOC100753123 or Pten

17. 1-Phosphatidylinositol-4-Phosphate 5-Kinase
   atp c10h12n5o13p3 + 1-phosphatidyl-1d-myo-inositol 3,5-bisphosphate(5-) → proton + adp c10h12n5o10p2 + 1-phosphatidyl-1d-myo-inositol 3,4,5-trisphosphate(7-)  (cytosol)
   Genes: LOC100750926 or Pip5k1a or Pip5kl1 or Pip5k1c

18. phosphatidylinositol-3,4,5-trisphosphate 3-phosphatase
   h2o + 1-phosphatidyl-1d-myo-inositol 3,4,5-trisphosphate(7-) → phosphate + phosphatidylinositol 4,5-bisphosphate  (cytosol)
   Genes: Pten or LOC100753123

19. phosphatidylinositol 4,5-bisphosphate 3-kinase
   atp c10h12n5o13p3 + phosphatidylinositol 4,5-bisphosphate → proton + adp c10h12n5o10p2 + 1-phosphatidyl-1d-myo-inositol 3,4,5-trisphosphate(7-)  (cytosol)
   Genes: (Pik3ca or Pik3cb or Pik3cd) and (Pik3r1 or Pik3r2 or LOC100774067)

20. phosphatidylinositol-3,4,5-trisphosphate 5-phosphatase
   h2o + 1-phosphatidyl-1d-myo-inositol 3,4,5-trisphosphate(7-) → phosphate + 1-phosphatidyl-1d-myo-inositol 3,4-bisphosphate(5-)  (cytosol)
   Genes: Inpp5b or Inpp5j or Inpp5d or Inppl1 or Synj2 or Inpp5e or Synj1 or Inpp5j or Synj1 or Inpp5a

21. phosphatidylinositol-4,5-bisphosphate 4-phosphatase
   h2o + phosphatidylinositol 4,5-bisphosphate → phosphate + 1-phosphatidyl-1d-myo-inositol 5-phosphate(3-)  (cytosol)
   Genes: Pip4p1 or Pip4p2

22. Phosphatidylinositol-3, 4, 5-Trisphosphate 3-Phosphatase
   h2o + 1-phosphatidyl-1d-myo-inositol 5-phosphate(3-) → phosphate + 1-phosphatidyl-1d-myo-inositol(1-)  (cytosol)
   Genes: LOC100753123 or Pten

23. phosphatidylinositol 3-kinase
   atp c10h12n5o13p3 + 1-phosphatidyl-1d-myo-inositol(1-) → proton + adp c10h12n5o10p2 + 1-phosphatidyl-1d-myo-inositol 3-phosphate(3-)  (cytosol)
   Genes: ((Pik3ca or Pik3cb or Pik3cd) and (Pik3r1 or Pik3r2 or LOC100774067)) or (Pik3cg and (Pik3r5 or Pik3r6)) or (Pik3c3 and Pik3r4) or Pik3c2g or Pik3c2a or Pik3c2b

24. phosphatidylinositol 3-phosphate 5-kinase
   atp c10h12n5o13p3 + 1-phosphatidyl-1d-myo-inositol 3-phosphate(3-) → proton + adp c10h12n5o10p2 + 1-phosphatidyl-1d-myo-inositol 3,5-bisphosphate(5-)  (cytosol)
   Genes: LOC100750926 or Pip5k1c or Pip5k1a or Pikfyve

25. phosphatidylinositol 5-kinase
   atp c10h12n5o13p3 + 1-phosphatidyl-1d-myo-inositol(1-) → proton + adp c10h12n5o10p2 + 1-phosphatidyl-1d-myo-inositol 5-phosphate(3-)  (cytosol)
   Genes: Pip5k1a or Pip5k1c or LOC100750926

26. phosphatidylinositol-5-phosphate 3-kinase
   atp c10h12n5o13p3 + 1-phosphatidyl-1d-myo-inositol 5-phosphate(3-) → proton + adp c10h12n5o10p2 + 1-phosphatidyl-1d-myo-inositol 3,5-bisphosphate(5-)  (cytosol)
   Genes: (Pik3r1 and Pik3cb) or (Pik3r5 and Pik3cg) or (Pik3r1 and Pik3ca) or Pik3c2b or Pik3c2a or (Pik3cd and Pik3r2) or (Pik3r2 and Pik3cb) or Pik3c2g or (Pik3ca and LOC100774067) or Pik3cg or (Pik3cb and LOC100774067) or (Pik3cd and Pik3r1) or (Pik3r2 and Pik3ca) or Pik3c3 or (Pik3cd and LOC100774067)

27. phosphatidylinositol-5-phosphate 4-kinase
   atp c10h12n5o13p3 + 1-phosphatidyl-1d-myo-inositol 5-phosphate(3-) → proton + adp c10h12n5o10p2 + phosphatidylinositol 4,5-bisphosphate  (cytosol)
   Genes: Pip4k2c or Pip4k2a or Pip4k2b

28. phosphatidylinositol-4,5-bisphosphate 5-phosphatase
   h2o + phosphatidylinositol 4,5-bisphosphate → phosphate + 1-phosphatidyl-1d-myo-inositol 4-phosphate(3-)  (cytosol)
   Genes: Inpp5b or Synj1 or Inpp5e or Inpp5j or Inpp5k or Synj2 or Ocrl

29. phosphatidylinositol 4-phosphate phospholipase C
   h2o + 1-phosphatidyl-1d-myo-inositol 4-phosphate(3-) → proton + Diacylglycerol + 1d-myo-inositol 1,4-bisphosphate  (cytosol)
   Genes: Plcz1 or Plcd3 or Plcxd2 or Plcd1 or Plce1 or Plcg2 or Plcb4 or Plcb1 or Plcb3 or Plcg1 or Plcl1 or Plcb2 or Plch2 or Plch1 or Plcd4

30. inositol-1,4-bisphosphate 1-phosphatase, EC 3.1.3.57
   h2o + 1d-myo-inositol 1,4-bisphosphate → phosphate + 1d-myo-inositol 4-phosphate(2-)  (cytosol)
   Genes: LOC100755639 or Inpp1

31. myo-inositol 4-phosphatase, EC 3.1.3.25
   h2o + 1d-myo-inositol 4-phosphate(2-) → phosphate + myo-inositol  (cytosol)
   Genes: Impa1 or Impa2

32. phosphatidylinositol 4,5-bisphosphate phospholipase C
   h2o + phosphatidylinositol 4,5-bisphosphate → proton + Diacylglycerol + 1d myo inositol 1 4 5 trisphosphate c6h9o15p3  (cytosol)
   Genes: Plcz1 or Plcd3 or Plcxd2 or Plch1 or Plce1 or Plcg2 or Plcb4 or Plcb1 or Plcb3 or Plcg1 or Plcl1 or Plcd4 or Plcb2 or Plch2 or Plcd1

33. inositol-1,4,5-trisphosphate 3-kinase
   atp c10h12n5o13p3 + 1d myo inositol 1 4 5 trisphosphate c6h9o15p3 → proton + adp c10h12n5o10p2 + 1d myo inositol 1 3 4 5 tetrakisphosphate c6h8o18p4  (cytosol)
   Genes: Itpka or Itpkc or Itpkb

34. D-Myo-Inositol 1, 3, 4, 5-Tetrakisphosphate 3-Phosphohydrolase
   h2o + 1d myo inositol 1 3 4 5 tetrakisphosphate c6h8o18p4 → phosphate + 1d myo inositol 1 4 5 trisphosphate c6h9o15p3  (cytosol)
   Genes: Minpp1

35. inositol-1,4,5-trisphosphate 5-phosphatase
   h2o + 1d myo inositol 1 4 5 trisphosphate c6h9o15p3 → phosphate + 1d-myo-inositol 1,4-bisphosphate  (cytosol)
   Genes: Inpp5d or Synj1 or Inppl1 or Inpp5j or Synj1 or Inpp5j or Inpp5b or Inpp5e or Inpp5a

36. inositol-1,3,4,5-trisphosphate 5-phosphatase
   h2o + 1d myo inositol 1 3 4 5 tetrakisphosphate c6h8o18p4 → phosphate + 1d-myo-inositol 1,3,4-trisphosphate  (cytosol)
   Genes: Inpp5d or Synj1 or Inppl1 or Inpp5j or Synj1 or Inpp5j or Inpp5b or Inpp5e or Inpp5a

37. ATP:1D-Myo-Inositol-1, 3, 4-Trisphosphate 5-Phosphotransferase
   atp c10h12n5o13p3 + 1d-myo-inositol 1,3,4-trisphosphate → proton + adp c10h12n5o10p2 + 1d myo inositol 1 3 4 5 tetrakisphosphate c6h8o18p4  (cytosol)
   Genes: Itpk1

38. phosphatidylinositol phospholipase C
   h2o + 1-phosphatidyl-1d-myo-inositol(1-) → proton + Diacylglycerol + 1d-myo-inositol 1-phosphate(2-)  (cytosol)
   Genes: Plcb1 or Plcg2 or Plch1 or Plcd3 or Plcz1 or Plcd4 or Plch2 or Plcg1 or Plce1 or Plcxd2 or Plcb4 or Plcb3 or Plcl1 or Plcb2 or Plcd1

39. ATP:1D-Myo-Inositol-Hexakisphosphate 5-Phosphotransferase
   atp c10h12n5o13p3 + Phytic acid → proton + adp c10h12n5o10p2 + 5 diphosphoinositol pentakisphosphate c6h6o27p7  (cytosol)
   Genes: Ip6k2 or Ppip5k2 or Ip6k3 or Ppip5k1 or Ip6k1

40. ATP:1D-Myo-Inositol-5-Diphosphate-Pentakisphosphate Phosphotransferase
   atp c10h12n5o13p3 + h2o + 5 diphosphoinositol pentakisphosphate c6h6o27p7 → diphosphate + adp c10h12n5o10p2 + Phytic acid  (cytosol)
   Genes: Ppip5k2 or Ppip5k1

41. inositol-1,2,3,4,5,6-hexaphosphate 2-phosphatase
   h2o + Phytic acid → proton + phosphate + myo-inositol 1,3,4,5,6-pentakisphosphate(10-)  (cytosol)
   Genes: Ip6k3 or Ip6k1 or LOC100758392 or Nudt4 or LOC103158569

42. inositol-1,3,4,5,6-pentakisphosphate 2-kinase
   atp c10h12n5o13p3 + myo-inositol 1,3,4,5,6-pentakisphosphate(10-) → adp c10h12n5o10p2 + Phytic acid  (cytosol)
   Genes: Ippk

43. 5-diphosphoinositol-1,2,3,4,6-pentakisphosphate diphosphohydrolase, EC 3.6.1.52
   h2o + 5 diphosphoinositol pentakisphosphate c6h6o27p7 → phosphate + Phytic acid  (cytosol)
   Genes: LOC100758392 or Nudt4 or LOC103158569 or Ip6k3 or Ip6k1

44. inositol hexakisphosphate kinase, nuclear, EC 2.7.4.21
   atp c10h12n5o13p3 + Phytic acid → proton + adp c10h12n5o10p2 + 5 diphosphoinositol pentakisphosphate c6h6o27p7  (nucleus)
   Genes: Ip6k2 or Ip6k3 or Ip6k1

45. 5-diphosphoinositol-1,2,3,4,6-pentakisphosphate diphosphohydrolase, nuclear, EC 3.6.1.52
   h2o + 5 diphosphoinositol pentakisphosphate c6h6o27p7 → phosphate + Phytic acid  (nucleus)
   Genes: Ip6k2 or Ip6k1 or Ip6k3 or Nudt4 or LOC100758392 or LOC103158569

46. diphosphoinositol-1,3,4,6-tetrakisphosphate diphosphohydrolase, nucleus
   h2o + Phytic acid → proton + phosphate + myo-inositol 1,3,4,5,6-pentakisphosphate(10-)  (nucleus)
   Genes: Ip6k3 or Ip6k2 or Ip6k1 or LOC100758392 or LOC103158569

47. phosphatidylinositol-3,4,5-trisphosphate 3-phosphatase, nuclear
   h2o + 1-phosphatidyl-1d-myo-inositol 3,4,5-trisphosphate(7-) → phosphate + phosphatidylinositol 4,5-bisphosphate  (nucleus)
   Genes: Pten

48. phosphatidylinositol 4,5-bisphosphate 3-kinase, nuclear
   atp c10h12n5o13p3 + phosphatidylinositol 4,5-bisphosphate → proton + adp c10h12n5o10p2 + 1-phosphatidyl-1d-myo-inositol 3,4,5-trisphosphate(7-)  (nucleus)

49. phosphatidylinositol-3,4-bisphosphate 3-phosphatase, nuclear
   h2o + 1-phosphatidyl-1d-myo-inositol 3,4-bisphosphate(5-) → phosphate + 1-phosphatidyl-1d-myo-inositol 4-phosphate(3-)  (nucleus)
   Genes: Pten

50. phosphatidylinositol 4-phosphate 3-kinase, nuclear
   atp c10h12n5o13p3 + 1-phosphatidyl-1d-myo-inositol 4-phosphate(3-) → proton + adp c10h12n5o10p2 + 1-phosphatidyl-1d-myo-inositol 3,4-bisphosphate(5-)  (nucleus)

Genes: Mtmr7, Phpt1, Mtmr1, Mtmr2, Tns2, Nt5dc3, Fig4, Plppr5, Nt5c, Sgpp1, Ctdspl2, Ptprq, Mtmr6, Dusp11, Ptpdc1, Plpp7, Sgpp2, Mtmr14, Inppl1, Pmpca, Inpp5f, Nt5m, Plpp6, Sacm1l, LOC100758361, LOC100753123, Pten, Minpp1, Itpk1, LOC100750926, Pip5k1a, Pip5kl1, Pip5k1c, Pigq, Pigh, Pigc, Pyurf, Piga, LOC100769454, Pigy, Pigl, Pigw, Ip6k2, Ppip5k2, Ip6k3, Ppip5k1, Ip6k1, LOC100758392, Nudt4, LOC103158569, Ippk, Inpp5d, Synj1, Inpp5j, Inpp5b, Inpp5e, Inpp5a, Itpka, Itpkc, Itpkb, LOC100755639, Inpp1, Impa1, Impa2, Isyna1, Synj2, Pip4k2b, Pip4k2a, Pikfyve, Pik3ca, Pik3cb, Pik3cd, Pik3r1, Pik3r2, LOC100774067, Pip4p1, Pip4p2, Inpp5k, Ocrl, Plcz1, Plcd3, Plcxd2, Plch1, Plce1, Plcg2, Plcb4, Plcb1, Plcb3, Plcg1, Plcl1, Plcd4, Plcb2, Plch2, Plcd1, Pik3cg, Pik3r5, Pik3r6, Pik3c2g, Pik3c2a, Pik3c2b, Pik3c3, Pip4k2c, Pik3r4

Subsystem: INOSITOL PHOSPHATE METABOLISM